One subsystem of Lreu_TMW1_656 (Lactobacillus_reuteri_MM41A_GEM), a genome-scale metabolic model of Limosilactobacillus reuteri: 4 reactions and 8 genes.
The model file names no subsystems; reactions are grouped by the subsystem or pathway that their identifiers have in BiGG, VMH, KEGG or MetaCyc, so a group may be only a fragment of its pathway.

1. Malic enzyme (NAD), EC 1.1.1.38, 1.1.1.39
   L-Malate + NAD+ -> CO2 + NADH + Pyruvate  (cytosol)
   Genes: HQ33_RS06400
   Rhea 12653, 12654; KEGG R00214; MetaNetX MNXR101446

2. Inorganic diphosphatase, EC 3.6.1.1
   H2O + Diphosphate -> H+ + 2 Phosphate  (cytosol)
   Genes: HQ33_RS03260 or HQ33_RS09065 or b2744_missing or b4226_missing
   Rhea 24576, 24577; KEGG R00004; MetaNetX MNXR100808

3. Inorganic triphosphatase, EC 3.6.1.25
   H2O + Inorganic triphosphate -> H+ + Phosphate + Diphosphate  (cytosol)
   Genes: HQ33_RS09065 or b2744_missing or lp_0841_missing or HQ33_RS09065 or HQ33_RS00670
   Rhea 14157, 14158; KEGG R00138; MetaNetX MNXR103069

4. phosphoenolpyruvate carboxykinase, EC 4.1.1.49
   ATP + Oxaloacetate -> ADP + CO2 + Phosphoenolpyruvate  (cytosol)
   Genes: HQ33_RS05215
   Rhea 18617, 18618; KEGG R00341; MetaNetX MNXR103099

Genes: HQ33_RS06400, HQ33_RS03260, HQ33_RS09065, b2744_missing, b4226_missing, lp_0841_missing, HQ33_RS00670, HQ33_RS05215

Subsystem: Anaplerotic Reactions